A KEGG organism pathway
Organism: Geomonas oryzisoli (Prokaryotes > Bacteria > Thermodesulfobacteriota > Geomonas)
Genes are placed on KEGG's reference pathway by orthology. The organism may not use every step.
Only part of this genome's gene assignments is listed here. (part 1 of 7)

## Reaction sequence 1
(1) Acetyl-[acyl-carrier protein] + Malonyl-[acyl-carrier protein] <=> Acetoacetyl-[acp]. Acetyl-[acyl-carrier protein] + Malonyl-[acyl-carrier protein] <=> Acetoacetyl-[acp] + CO2 + Acyl-carrier protein (R04355, EC 2.3.1.179). Catalysed by 3-oxoacyl-[acyl-carrier-protein] synthase II: fabF (KP004_05075).
(2) Acetoacetyl-[acp] <=> (3R)-3-Hydroxybutanoyl-[acyl-carrier protein]. (3R)-3-Hydroxybutanoyl-[acyl-carrier protein] + NADP+ <=> Acetoacetyl-[acp] + NADPH + H+ (R04533, EC 1.1.1.100). Catalysed by 3-oxoacyl-[acyl-carrier protein] reductase: fabG (KP004_05065).
(3) (3R)-3-Hydroxybutanoyl-[acyl-carrier protein] <=> But-2-enoyl-[acyl-carrier protein]. (3R)-3-Hydroxybutanoyl-[acyl-carrier protein] <=> But-2-enoyl-[acyl-carrier protein] + H2O (R04428, EC 4.2.1.59). Catalysed by 3-hydroxyacyl-[acyl-carrier-protein] dehydratase: fabZ (KP004_16055).
(4) But-2-enoyl-[acyl-carrier protein] <=> Butyryl-[acp]. Butyryl-[acp] + NAD+ <=> But-2-enoyl-[acyl-carrier protein] + NADH + H+ (R04429, EC 1.3.1.9). Catalysed by enoyl-[acyl-carrier protein] reductase I: KP004_06615. Alternatively: Butyryl-[acp] + NADP+ <=> But-2-enoyl-[acyl-carrier protein] + NADPH + H+ (R04430, EC 1.3.1.10). Catalysed by enoyl-[acyl-carrier protein] reductase I: KP004_06615.
(5) Butyryl-[acp] + Malonyl-[acyl-carrier protein] <=> 3-Oxohexanoyl-[acp]. Butyryl-[acp] + Malonyl-[acyl-carrier protein] <=> 3-Oxohexanoyl-[acp] + CO2 + Acyl-carrier protein (R04952, EC 2.3.1.179). Catalysed by 3-oxoacyl-[acyl-carrier-protein] synthase II: fabF.
(6) 3-Oxohexanoyl-[acp] <=> (3R)-3-Hydroxyhexanoyl-[acyl-carrier protein]. (3R)-3-Hydroxyhexanoyl-[acyl-carrier protein] + NADP+ <=> 3-Oxohexanoyl-[acp] + NADPH + H+ (R04953, EC 1.1.1.100). Catalysed by 3-oxoacyl-[acyl-carrier protein] reductase: fabG.
(7) (3R)-3-Hydroxyhexanoyl-[acyl-carrier protein] <=> trans-Hex-2-enoyl-[acp]. (3R)-3-Hydroxyhexanoyl-[acyl-carrier protein] <=> trans-Hex-2-enoyl-[acp] + H2O (R04954, EC 4.2.1.59). Catalysed by 3-hydroxyacyl-[acyl-carrier-protein] dehydratase: fabZ.
(8) trans-Hex-2-enoyl-[acp] <=> Hexanoyl-[acp]. Hexanoyl-[acp] + NAD+ <=> trans-Hex-2-enoyl-[acp] + NADH + H+ (R04955, EC 1.3.1.9). Catalysed by enoyl-[acyl-carrier protein] reductase I: KP004_06615. Alternatively: Hexanoyl-[acp] + NADP+ <=> trans-Hex-2-enoyl-[acp] + NADPH + H+ (R04956, EC 1.3.1.10). Catalysed by enoyl-[acyl-carrier protein] reductase I: KP004_06615.
(9) Hexanoyl-[acp] + Malonyl-[acyl-carrier protein] <=> 3-Oxooctanoyl-[acp]. Hexanoyl-[acp] + Malonyl-[acyl-carrier protein] <=> 3-Oxooctanoyl-[acp] + CO2 + Acyl-carrier protein (R04957, EC 2.3.1.179). Catalysed by 3-oxoacyl-[acyl-carrier-protein] synthase II: fabF.
(10) 3-Oxooctanoyl-[acp] <=> (3R)-3-Hydroxyoctanoyl-[acyl-carrier protein]. (3R)-3-Hydroxyoctanoyl-[acyl-carrier protein] + NADP+ <=> 3-Oxooctanoyl-[acp] + NADPH + H+ (R04536, EC 1.1.1.100). Catalysed by 3-oxoacyl-[acyl-carrier protein] reductase: fabG.
(11) (3R)-3-Hydroxyoctanoyl-[acyl-carrier protein] <=> trans-Oct-2-enoyl-[acp]. (3R)-3-Hydroxyoctanoyl-[acyl-carrier protein] <=> trans-Oct-2-enoyl-[acp] + H2O (R04537, EC 4.2.1.59). Catalysed by 3-hydroxyacyl-[acyl-carrier-protein] dehydratase: fabZ.
(12) trans-Oct-2-enoyl-[acp] <=> Octanoyl-[acp]. Octanoyl-[acp] + NAD+ <=> trans-Oct-2-enoyl-[acp] + NADH + H+ (R04958, EC 1.3.1.9). Catalysed by enoyl-[acyl-carrier protein] reductase I: KP004_06615. Alternatively: Octanoyl-[acp] + NADP+ <=> trans-Oct-2-enoyl-[acp] + NADPH + H+ (R04959, EC 1.3.1.10). Catalysed by enoyl-[acyl-carrier protein] reductase I: KP004_06615.
(13) Octanoyl-[acp] + Malonyl-[acyl-carrier protein] <=> 3-Oxodecanoyl-[acp]. Octanoyl-[acp] + Malonyl-[acyl-carrier protein] <=> 3-Oxodecanoyl-[acp] + CO2 + Acyl-carrier protein (R04960, EC 2.3.1.179). Catalysed by 3-oxoacyl-[acyl-carrier-protein] synthase II: fabF.
(14) 3-Oxodecanoyl-[acp] <=> (3R)-3-Hydroxydecanoyl-[acyl-carrier protein]. (3R)-3-Hydroxydecanoyl-[acyl-carrier protein] + NADP+ <=> 3-Oxodecanoyl-[acp] + NADPH (R04534, EC 1.1.1.100). Catalysed by 3-oxoacyl-[acyl-carrier protein] reductase: fabG.
(15) (3R)-3-Hydroxydecanoyl-[acyl-carrier protein] <=> trans-Dec-2-enoyl-[acp]. (3R)-3-Hydroxydecanoyl-[acyl-carrier protein] <=> trans-Dec-2-enoyl-[acp] + H2O (R04535, EC 4.2.1.59). Catalysed by 3-hydroxyacyl-[acyl-carrier-protein] dehydratase: fabZ.
(16) trans-Dec-2-enoyl-[acp] <=> Decanoyl-[acp]. Decanoyl-[acp] + NAD+ <=> trans-Dec-2-enoyl-[acp] + NADH + H+ (R04961, EC 1.3.1.9). Catalysed by enoyl-[acyl-carrier protein] reductase I: KP004_06615. Alternatively: Decanoyl-[acp] + NADP+ <=> trans-Dec-2-enoyl-[acp] + NADPH + H+ (R04962, EC 1.3.1.10). Catalysed by enoyl-[acyl-carrier protein] reductase I: KP004_06615.
(17) Decanoyl-[acp] + Malonyl-[acyl-carrier protein] <=> 3-Oxododecanoyl-[acp]. Decanoyl-[acp] + Malonyl-[acyl-carrier protein] <=> 3-Oxododecanoyl-[acp] + CO2 + Acyl-carrier protein (R04963, EC 2.3.1.179). Catalysed by 3-oxoacyl-[acyl-carrier-protein] synthase II: fabF.
(18) 3-Oxododecanoyl-[acp] <=> (3R)-3-Hydroxydodecanoyl-[acyl-carrier protein]. (3R)-3-Hydroxydodecanoyl-[acyl-carrier protein] + NADP+ <=> 3-Oxododecanoyl-[acp] + NADPH + H+ (R04964, EC 1.1.1.100). Catalysed by 3-oxoacyl-[acyl-carrier protein] reductase: fabG.
(19) (3R)-3-Hydroxydodecanoyl-[acyl-carrier protein] <=> trans-Dodec-2-enoyl-[acp]. (3R)-3-Hydroxydodecanoyl-[acyl-carrier protein] <=> trans-Dodec-2-enoyl-[acp] + H2O (R04965, EC 4.2.1.59). Catalysed by 3-hydroxyacyl-[acyl-carrier-protein] dehydratase: fabZ.
(20) trans-Dodec-2-enoyl-[acp] <=> Dodecanoyl-[acyl-carrier protein]. Dodecanoyl-[acyl-carrier protein] + NAD+ <=> trans-Dodec-2-enoyl-[acp] + NADH + H+ (R04724, EC 1.3.1.9). Catalysed by enoyl-[acyl-carrier protein] reductase I: KP004_06615. Alternatively: Dodecanoyl-[acyl-carrier protein] + NADP+ <=> trans-Dodec-2-enoyl-[acp] + NADPH + H+ (R04725, EC 1.3.1.10). Catalysed by enoyl-[acyl-carrier protein] reductase I: KP004_06615.
(21) Dodecanoyl-[acyl-carrier protein] + Malonyl-[acyl-carrier protein] <=> 3-Oxotetradecanoyl-[acp]. Dodecanoyl-[acyl-carrier protein] + Malonyl-[acyl-carrier protein] <=> 3-Oxotetradecanoyl-[acp] + CO2 + Acyl-carrier protein (R04726, EC 2.3.1.179). Catalysed by 3-oxoacyl-[acyl-carrier-protein] synthase II: fabF.
(22) 3-Oxotetradecanoyl-[acp] <=> (3R)-3-Hydroxytetradecanoyl-[acyl-carrier protein]. (3R)-3-Hydroxytetradecanoyl-[acyl-carrier protein] + NADP+ <=> 3-Oxotetradecanoyl-[acp] + NADPH + H+ (R04566, EC 1.1.1.100). Catalysed by 3-oxoacyl-[acyl-carrier protein] reductase: fabG.
(23) (3R)-3-Hydroxytetradecanoyl-[acyl-carrier protein] <=> trans-Tetradec-2-enoyl-[acp]. (3R)-3-Hydroxytetradecanoyl-[acyl-carrier protein] <=> trans-Tetradec-2-enoyl-[acp] + H2O (R04568, EC 4.2.1.59). Catalysed by 3-hydroxyacyl-[acyl-carrier-protein] dehydratase: fabZ.
(24) trans-Tetradec-2-enoyl-[acp] <=> Tetradecanoyl-[acp]. Tetradecanoyl-[acp] + NAD+ <=> trans-Tetradec-2-enoyl-[acp] + NADH + H+ (R04966, EC 1.3.1.9). Catalysed by enoyl-[acyl-carrier protein] reductase I: KP004_06615. Alternatively: Tetradecanoyl-[acp] + NADP+ <=> trans-Tetradec-2-enoyl-[acp] + NADPH + H+ (R04967, EC 1.3.1.10). Catalysed by enoyl-[acyl-carrier protein] reductase I: KP004_06615.
(25) Tetradecanoyl-[acp] + Malonyl-[acyl-carrier protein] <=> 3-Oxohexadecanoyl-[acp]. Tetradecanoyl-[acp] + Malonyl-[acyl-carrier protein] <=> 3-Oxohexadecanoyl-[acp] + CO2 + Acyl-carrier protein (R04968, EC 2.3.1.179). Catalysed by 3-oxoacyl-[acyl-carrier-protein] synthase II: fabF.
(26) 3-Oxohexadecanoyl-[acp] <=> (3R)-3-Hydroxypalmitoyl-[acyl-carrier protein]. (3R)-3-Hydroxypalmitoyl-[acyl-carrier protein] + NADP+ <=> 3-Oxohexadecanoyl-[acp] + NADPH + H+ (R04543, EC 1.1.1.100). Catalysed by 3-oxoacyl-[acyl-carrier protein] reductase: fabG.
(27) (3R)-3-Hydroxypalmitoyl-[acyl-carrier protein] <=> trans-Hexadec-2-enoyl-[acp]. (3R)-3-Hydroxypalmitoyl-[acyl-carrier protein] <=> trans-Hexadec-2-enoyl-[acp] + H2O (R04544, EC 4.2.1.59). Catalysed by 3-hydroxyacyl-[acyl-carrier-protein] dehydratase: fabZ.
(28) trans-Hexadec-2-enoyl-[acp] <=> Hexadecanoyl-[acp]. Hexadecanoyl-[acp] + NAD+ <=> trans-Hexadec-2-enoyl-[acp] + NADH + H+ (R04969, EC 1.3.1.9). Catalysed by enoyl-[acyl-carrier protein] reductase I: KP004_06615. Alternatively: Hexadecanoyl-[acp] + NADP+ <=> trans-Hexadec-2-enoyl-[acp] + NADPH + H+ (R04970, EC 1.3.1.10). Catalysed by enoyl-[acyl-carrier protein] reductase I: KP004_06615.

## Reaction sequence 2
(1) Acetyl-CoA + Oxaloacetate <=> Citrate. Citrate + CoA <=> Acetyl-CoA + H2O + Oxaloacetate (R00351, EC 2.3.3.1). Catalysed by citrate synthase: KP004_11895.
(2) Citrate <=> Isocitrate. Citrate <=> cis-Aconitate + H2O (R01325, EC 4.2.1.3). Catalysed by aconitate hydratase 2 / 2-methylisocitrate dehydratase: acnB (KP004_13565); aconitate hydratase A / 2-methylisocitrate dehydratase: acnA (KP004_09785), KP004_10250. Then: Isocitrate <=> cis-Aconitate + H2O (R01900, EC 4.2.1.3). Catalysed by aconitate hydratase 2 / 2-methylisocitrate dehydratase: acnB; aconitate hydratase A / 2-methylisocitrate dehydratase: acnA, KP004_10250. Alternatively: Citrate <=> Isocitrate (R01324, EC 4.2.1.3). Catalysed by aconitate hydratase 2 / 2-methylisocitrate dehydratase: acnB; aconitate hydratase A / 2-methylisocitrate dehydratase: acnA, KP004_10250.
(3) Isocitrate <=> 2-Oxoglutarate. Isocitrate + NADP+ <=> Oxalosuccinate + NADPH + H+ (R01899, EC 1.1.1.42). Catalysed by isocitrate dehydrogenase: KP004_06235. Then: Oxalosuccinate <=> 2-Oxoglutarate + CO2 (R00268, EC 1.1.1.42). Catalysed by isocitrate dehydrogenase: KP004_06235. Alternatively: Isocitrate + NADP+ <=> 2-Oxoglutarate + CO2 + NADPH + H+ (R00267, EC 1.1.1.42). Catalysed by isocitrate dehydrogenase: KP004_06235.
(4) 2-Oxoglutarate + Enzyme N6-(lipoyl)lysine => [Dihydrolipoyllysine-residue succinyltransferase] S-succinyldihydrolipoyllysine. 2-Oxoglutarate + Thiamin diphosphate <=> 3-Carboxy-1-hydroxypropyl-ThPP + CO2 (R00621, EC 1.2.4.2). Catalysed by 2-oxoglutarate dehydrogenase E1 component: KP004_02815. Then: 3-Carboxy-1-hydroxypropyl-ThPP + Enzyme N6-(lipoyl)lysine <=> [Dihydrolipoyllysine-residue succinyltransferase] S-succinyldihydrolipoyllysine + Thiamin diphosphate (R03316, EC 1.2.4.2). Catalysed by 2-oxoglutarate dehydrogenase E1 component: KP004_02815. Alternatively: 2-Oxoglutarate + Enzyme N6-(lipoyl)lysine <=> [Dihydrolipoyllysine-residue succinyltransferase] S-succinyldihydrolipoyllysine + CO2 (R01700, EC 1.2.4.2). Catalysed by 2-oxoglutarate dehydrogenase E1 component: KP004_02815.
(5) [Dihydrolipoyllysine-residue succinyltransferase] S-succinyldihydrolipoyllysine => Succinyl-CoA + Enzyme N6-(dihydrolipoyl)lysine. Succinyl-CoA + Enzyme N6-(dihydrolipoyl)lysine <=> CoA + [Dihydrolipoyllysine-residue succinyltransferase] S-succinyldihydrolipoyllysine (R02570, EC 2.3.1.61). Catalysed by 2-oxoglutarate dehydrogenase E2 component (dihydrolipoamide succinyltransferase): odhB (KP004_02820).
(6) Enzyme N6-(dihydrolipoyl)lysine <=> Enzyme N6-(lipoyl)lysine. Enzyme N6-(dihydrolipoyl)lysine + NAD+ <=> Enzyme N6-(lipoyl)lysine + NADH + H+ (R07618, EC 1.8.1.4). Catalysed by dihydrolipoyl dehydrogenase: lpdA (KP004_02825).
Alternative to steps 4-5: 2-Oxoglutarate <=> Succinyl-CoA. 2 Reduced ferredoxin + Succinyl-CoA + CO2 + 2 H+ <=> 2 Oxidized ferredoxin + 2-Oxoglutarate + CoA (R01197, EC 1.2.7.11, 1.2.7.3). Catalysed by 2-oxoglutarate/2-oxoacid ferredoxin oxidoreductase subunit alpha: KP004_05160, KP004_06250; 2-oxoglutarate/2-oxoacid ferredoxin oxidoreductase subunit beta: KP004_05165, KP004_06255; 2-oxoglutarate ferredoxin oxidoreductase subunit delta: KP004_05155, KP004_06245; 2-oxoglutarate ferredoxin oxidoreductase subunit gamma: KP004_05170, KP004_06260.
(7) Succinyl-CoA <=> Succinate. ATP + Succinate + CoA <=> ADP + Orthophosphate + Succinyl-CoA (R00405, EC 6.2.1.5). Catalysed by succinyl-CoA synthetase alpha subunit: sucD (KP004_04350), sucD (KP004_17795); succinyl-CoA synthetase beta subunit: sucC (KP004_04345), sucC (KP004_17790).
(8) Succinate <=> Fumarate. Quinone + Succinate <=> Hydroquinone + Fumarate (R02164, EC 1.3.5.1). Catalysed by succinate dehydrogenase flavoprotein subunit: KP004_03860; succinate dehydrogenase iron-sulfur subunit: KP004_03865; succinate dehydrogenase cytochrome b subunit: KP004_03855.
(9) Fumarate <=> (S)-Malate. (S)-Malate <=> Fumarate + H2O (R01082, EC 4.2.1.2). Catalysed by fumarate hydratase, class I: KP004_01875, KP004_15845.
(10) (S)-Malate <=> Oxaloacetate. (S)-Malate + NAD+ <=> Oxaloacetate + NADH + H+ (R00342, EC 1.1.1.37). Catalysed by malate dehydrogenase: mdh (KP004_06240).

## Reaction sequence 3
(1) Pyruvate <=> (S)-2-Acetolactate. (S)-2-Acetolactate + CO2 <=> 2 Pyruvate (R00226, EC 2.2.1.6). Catalysed by acetolactate synthase I/II/III large subunit: ilvB (KP004_07060); acetolactate synthase I/III small subunit: ilvN (KP004_07065).
(2) (S)-2-Acetolactate <=> 3-Hydroxy-3-methyl-2-oxobutanoic acid (R05071, EC 1.1.1.86). Catalysed by ketol-acid reductoisomerase: ilvC (KP004_07000).
(3) 3-Hydroxy-3-methyl-2-oxobutanoic acid => (R)-2,3-Dihydroxy-3-methylbutanoate. (R)-2,3-Dihydroxy-3-methylbutanoate + NADP+ <=> 3-Hydroxy-3-methyl-2-oxobutanoic acid + NADPH + H+ (R04440, EC 1.1.1.86). Catalysed by ketol-acid reductoisomerase: ilvC.
Alternative to steps 2-3: (S)-2-Acetolactate => (R)-2,3-Dihydroxy-3-methylbutanoate. (R)-2,3-Dihydroxy-3-methylbutanoate + NADP+ <=> (S)-2-Acetolactate + NADPH + H+ (R04439, EC 1.1.1.86). Catalysed by ketol-acid reductoisomerase: ilvC.
(4) (R)-2,3-Dihydroxy-3-methylbutanoate <=> 3-Methyl-2-oxobutanoic acid. (R)-2,3-Dihydroxy-3-methylbutanoate <=> 3-Methyl-2-oxobutanoic acid + H2O (R04441, EC 4.2.1.9). Catalysed by dihydroxy-acid dehydratase: ilvD (KP004_07055).
(5) 3-Methyl-2-oxobutanoic acid <=> L-Valine. L-Valine + 2-Oxoglutarate <=> 3-Methyl-2-oxobutanoic acid + L-Glutamate (R01214, EC 2.6.1.42). Catalysed by branched-chain amino acid aminotransferase: KP004_02130.
(6) New starting compound: 2-Oxobutanoate <=> (S)-2-Aceto-2-hydroxybutanoate. Pyruvate + 2-Oxobutanoate <=> (S)-2-Aceto-2-hydroxybutanoate + CO2 (R08648, EC 2.2.1.6). Catalysed by acetolactate synthase I/II/III large subunit: ilvB; acetolactate synthase I/III small subunit: ilvN.
(7) (S)-2-Aceto-2-hydroxybutanoate <=> (R)-3-Hydroxy-3-methyl-2-oxopentanoate (R05069, EC 1.1.1.86). Catalysed by ketol-acid reductoisomerase: ilvC.
(8) (R)-3-Hydroxy-3-methyl-2-oxopentanoate => (R)-2,3-Dihydroxy-3-methylpentanoate. (R)-2,3-Dihydroxy-3-methylpentanoate + NADP+ <=> (R)-3-Hydroxy-3-methyl-2-oxopentanoate + NADPH + H+ (R05068, EC 1.1.1.86). Catalysed by ketol-acid reductoisomerase: ilvC.
(9) (R)-2,3-Dihydroxy-3-methylpentanoate <=> (S)-3-Methyl-2-oxopentanoic acid. (R)-2,3-Dihydroxy-3-methylpentanoate <=> (S)-3-Methyl-2-oxopentanoic acid + H2O (R05070, EC 4.2.1.9). Catalysed by dihydroxy-acid dehydratase: ilvD.
(10) (S)-3-Methyl-2-oxopentanoic acid <=> L-Isoleucine. L-Isoleucine + 2-Oxoglutarate <=> (S)-3-Methyl-2-oxopentanoic acid + L-Glutamate (R02199, EC 2.6.1.42). Catalysed by branched-chain amino acid aminotransferase: KP004_02130.

## Reaction sequence 4
(1) Oxaloacetate <=> Phosphoenolpyruvate. GTP + Oxaloacetate <=> GDP + Phosphoenolpyruvate + CO2 (R00431, EC 4.1.1.32). Catalysed by phosphoenolpyruvate carboxykinase (GTP): KP004_02955. Alternatively: ITP + Oxaloacetate <=> IDP + Phosphoenolpyruvate + CO2 (R00726, EC 4.1.1.32). Catalysed by phosphoenolpyruvate carboxykinase (GTP): KP004_02955. Alternatively: ATP + Oxaloacetate <=> ADP + Phosphoenolpyruvate + CO2 (R00341, EC 4.1.1.49). Catalysed by phosphoenolpyruvate carboxykinase (ATP): pckA (KP004_02950).
(2) Phosphoenolpyruvate <=> 2-Phospho-D-glycerate. 2-Phospho-D-glycerate <=> Phosphoenolpyruvate + H2O (R00658, EC 4.2.1.11). Catalysed by enolase 1/2/3: eno (KP004_15255).
(3) 2-Phospho-D-glycerate <=> 3-Phospho-D-glycerate (R01518, EC 5.4.2.11, 5.4.2.12). Catalysed by 2,3-bisphosphoglycerate-dependent phosphoglycerate mutase: gpmA (KP004_16870); 2,3-bisphosphoglycerate-independent phosphoglycerate mutase: gpmI (KP004_18040); 2,3-bisphosphoglycerate-independent phosphoglycerate mutase: KP004_11280.
(4) 3-Phospho-D-glycerate <=> 3-Phospho-D-glyceroyl phosphate. ATP + 3-Phospho-D-glycerate <=> ADP + 3-Phospho-D-glyceroyl phosphate (R01512, EC 2.7.2.3). Catalysed by phosphoglycerate kinase: pgk (KP004_10645).
(5) 3-Phospho-D-glyceroyl phosphate <=> D-Glyceraldehyde 3-phosphate. D-Glyceraldehyde 3-phosphate + Orthophosphate + NAD+ <=> 3-Phospho-D-glyceroyl phosphate + NADH + H+ (R01061, EC 1.2.1.12). Catalysed by glyceraldehyde 3-phosphate dehydrogenase (phosphorylating): gap (KP004_10640), KP004_18105.
(6) D-Glyceraldehyde 3-phosphate <=> Glycerone phosphate (R01015, EC 5.3.1.1). Catalysed by triosephosphate isomerase (TIM): tpiA (KP004_10650).
(7) Glycerone phosphate + D-Glyceraldehyde 3-phosphate <=> D-Fructose 1,6-bisphosphate. D-Fructose 1,6-bisphosphate <=> Glycerone phosphate + D-Glyceraldehyde 3-phosphate (R01068, EC 4.1.2.13). Catalysed by fructose-bisphosphate aldolase, class II: KP004_15200.
(8) D-Fructose 1,6-bisphosphate <=> D-Fructose 6-phosphate. D-Fructose 1,6-bisphosphate + H2O <=> D-Fructose 6-phosphate + Orthophosphate (R00762, EC 3.1.3.11). Catalysed by fructose-1,6-bisphosphatase I: KP004_11020.

## Reaction sequence 5
(1) alpha-D-Glucose <=> alpha-D-Glucose 6-phosphate. ATP + alpha-D-Glucose <=> ADP + alpha-D-Glucose 6-phosphate (R01786, EC 2.7.1.2). Catalysed by glucokinase: glk (KP004_08920); glucokinase: KP004_13425.
(2) alpha-D-Glucose 6-phosphate <=> D-Fructose 6-phosphate (R13199, EC 5.3.1.9). Catalysed by glucose-6-phosphate isomerase: KP004_16375.
(3) D-Fructose 6-phosphate <=> D-Fructose 1,6-bisphosphate. ATP + D-Fructose 6-phosphate <=> ADP + D-Fructose 1,6-bisphosphate (R00756, EC 2.7.1.11). Catalysed by 6-phosphofructokinase 1: pfkA (KP004_08505); ATP-dependent phosphofructokinase / diphosphate-dependent phosphofructokinase: KP004_05470, KP004_06585.
(4) D-Fructose 1,6-bisphosphate <=> Glycerone phosphate + D-Glyceraldehyde 3-phosphate. Reaction R01068 (KP004_15200), as in step 7 of reaction sequence 4.
(5) Glycerone phosphate <=> D-Glyceraldehyde 3-phosphate. Reaction R01015 (tpiA), as in step 6 of reaction sequence 4.
(6) D-Glyceraldehyde 3-phosphate <=> 3-Phospho-D-glyceroyl phosphate. Reaction R01061 (gap, KP004_18105), as in step 5 of reaction sequence 4.
(7) 3-Phospho-D-glyceroyl phosphate <=> 3-Phospho-D-glycerate. Reaction R01512 (pgk), as in step 4 of reaction sequence 4.
(8) 3-Phospho-D-glycerate <=> 2-Phospho-D-glycerate. Reaction R01518 (gpmA, gpmI, KP004_11280), as in step 3 of reaction sequence 4.
(9) 2-Phospho-D-glycerate <=> Phosphoenolpyruvate. Reaction R00658 (eno), as in step 2 of reaction sequence 4.
(10) Phosphoenolpyruvate <=> Pyruvate. ATP + Pyruvate <=> ADP + Phosphoenolpyruvate (R00200, EC 2.7.1.40). Catalysed by pyruvate kinase: pyk (KP004_04425).

## Reaction sequence 6
(1) Cob(II)yrinate a,c diamide <=> Adenosyl cobyrinate a,c diamide. 2 ATP + 2 Cob(II)yrinate a,c diamide + [Reduced NADPH---hemoprotein reductase] <=> 2 Triphosphate + 2 Adenosyl cobyrinate a,c diamide + [Oxidized NADPH---hemoprotein reductase] (R12184, EC 2.5.1.17). Catalysed by cob(I)alamin adenosyltransferase: cobO (KP004_07370), cobO (KP004_13875).
(2) Adenosyl cobyrinate a,c diamide <=> Adenosyl cobyrinate hexaamide. Adenosyl cobyrinate a,c diamide + 4 L-Glutamine + 4 ATP + 4 H2O <=> Adenosyl cobyrinate hexaamide + 4 L-Glutamate + 4 Orthophosphate + 4 ADP (R05225, EC 6.3.5.10). Catalysed by adenosylcobyric acid synthase: KP004_17045.
(3) Adenosyl cobyrinate hexaamide <=> Adenosyl cobinamide. ATP + Adenosyl cobyrinate hexaamide + (R)-1-Aminopropan-2-ol <=> ADP + Orthophosphate + Adenosyl cobinamide (R07302, EC 6.3.1.10). Catalysed by adenosylcobinamide-phosphate synthase: cbiB (KP004_17040).
(4) Adenosyl cobinamide <=> Adenosyl cobinamide phosphate. Adenosyl cobinamide + ATP <=> Adenosyl cobinamide phosphate + ADP (R05221, EC 2.7.1.156). Catalysed by adenosylcobinamide kinase / adenosylcobinamide-phosphate guanylyltransferase: cobU (KP004_18230). Alternatively: Adenosyl cobinamide + GTP <=> Adenosyl cobinamide phosphate + GDP (R06558, EC 2.7.1.156). Catalysed by adenosylcobinamide kinase / adenosylcobinamide-phosphate guanylyltransferase: cobU.
Alternative to steps 3-4: Adenosyl cobyrinate hexaamide <=> Adenosyl cobinamide phosphate. Adenosyl cobyrinate hexaamide + D-1-Aminopropan-2-ol O-phosphate + ATP <=> Adenosyl cobinamide phosphate + ADP + Orthophosphate (R06529, EC 6.3.1.10). Catalysed by adenosylcobinamide-phosphate synthase: cbiB.
(5) Adenosyl cobinamide phosphate <=> Adenosine-GDP-cobinamide. Adenosyl cobinamide phosphate + GTP <=> Adenosine-GDP-cobinamide + Diphosphate (R05222, EC 2.7.7.62). Catalysed by adenosylcobinamide kinase / adenosylcobinamide-phosphate guanylyltransferase: cobU.
(6) New starting compound: Dimethylbenzimidazole <=> N1-(5-Phospho-alpha-D-ribosyl)-5,6-dimethylbenzimidazole. Nicotinate D-ribonucleotide + Dimethylbenzimidazole <=> Nicotinate + N1-(5-Phospho-alpha-D-ribosyl)-5,6-dimethylbenzimidazole + H+ (R04148, EC 2.4.2.21). Catalysed by nicotinate-nucleotide--dimethylbenzimidazole phosphoribosyltransferase: cobT (KP004_18225).
(7) N1-(5-Phospho-alpha-D-ribosyl)-5,6-dimethylbenzimidazole <=> alpha-Ribazole. N1-(5-Phospho-alpha-D-ribosyl)-5,6-dimethylbenzimidazole + H2O <=> alpha-Ribazole + Orthophosphate (R04594, EC 3.1.3.73). Catalysed by alpha-ribazole phosphatase: KP004_18215.
(8) Adenosine-GDP-cobinamide + alpha-Ribazole <=> Cobamide coenzyme. Cobamide coenzyme + GMP <=> Adenosine-GDP-cobinamide + alpha-Ribazole (R05223, EC 2.7.8.26). Catalysed by adenosylcobinamide-GDP ribazoletransferase: cobS (KP004_18220).

## Reaction sequence 7
(1) Malonyl-[acyl-carrier protein] <=> Malonyl-[acp] methyl ester. S-Adenosyl-L-methionine + Malonyl-[acyl-carrier protein] <=> S-Adenosyl-L-homocysteine + Malonyl-[acp] methyl ester (R09543, EC 2.1.1.197). Catalysed by malonyl-CoA O-methyltransferase: KP004_16100.
(2) Malonyl-[acp] methyl ester <=> 3-Ketoglutaryl-[acp] methyl ester. Malonyl-[acp] methyl ester + Malonyl-[acyl-carrier protein] <=> 3-Ketoglutaryl-[acp] methyl ester + CO2 + Acyl-carrier protein (R10115, EC 2.3.1.179). Catalysed by 3-oxoacyl-[acyl-carrier-protein] synthase II: fabF.
(3) 3-Ketoglutaryl-[acp] methyl ester <=> 3-Hydroxyglutaryl-[acp] methyl ester. 3-Ketoglutaryl-[acp] methyl ester + NADPH + H+ <=> 3-Hydroxyglutaryl-[acp] methyl ester + NADP+ (R10116, EC 1.1.1.100). Catalysed by 3-oxoacyl-[acyl-carrier protein] reductase: fabG.
(4) 3-Hydroxyglutaryl-[acp] methyl ester <=> Enoylglutaryl-[acp] methyl ester. 3-Hydroxyglutaryl-[acp] methyl ester <=> Enoylglutaryl-[acp] methyl ester + H2O (R10117, EC 4.2.1.59). Catalysed by 3-hydroxyacyl-[acyl-carrier-protein] dehydratase: fabZ.
(5) Enoylglutaryl-[acp] methyl ester <=> Glutaryl-[acp] methyl ester. Enoylglutaryl-[acp] methyl ester + NADPH + H+ <=> Glutaryl-[acp] methyl ester + NADP+ (R10118, EC 1.3.1.10). Catalysed by enoyl-[acyl-carrier protein] reductase I: KP004_06615.
(6) Glutaryl-[acp] methyl ester <=> 3-Ketopimeloyl-[acp] methyl ester. Glutaryl-[acp] methyl ester + Malonyl-[acyl-carrier protein] <=> 3-Ketopimeloyl-[acp] methyl ester + CO2 + Acyl-carrier protein (R10119, EC 2.3.1.179). Catalysed by 3-oxoacyl-[acyl-carrier-protein] synthase II: fabF.
(7) 3-Ketopimeloyl-[acp] methyl ester <=> 3-Hydroxypimeloyl-[acp] methyl ester. 3-Ketopimeloyl-[acp] methyl ester + NADPH + H+ <=> 3-Hydroxypimeloyl-[acp] methyl ester + NADP+ (R10120, EC 1.1.1.100). Catalysed by 3-oxoacyl-[acyl-carrier protein] reductase: fabG.
(8) 3-Hydroxypimeloyl-[acp] methyl ester <=> Enoylpimeloyl-[acp] methyl ester. 3-Hydroxypimeloyl-[acp] methyl ester <=> Enoylpimeloyl-[acp] methyl ester + H2O (R10121, EC 4.2.1.59). Catalysed by 3-hydroxyacyl-[acyl-carrier-protein] dehydratase: fabZ.
(9) Enoylpimeloyl-[acp] methyl ester <=> Pimeloyl-[acyl-carrier protein] methyl ester. Enoylpimeloyl-[acp] methyl ester + NADPH + H+ <=> Pimeloyl-[acyl-carrier protein] methyl ester + NADP+ (R10122, EC 1.3.1.10). Catalysed by enoyl-[acyl-carrier protein] reductase I: KP004_06615.
(10) Pimeloyl-[acyl-carrier protein] methyl ester <=> Pimeloyl-[acyl-carrier protein]. Pimeloyl-[acyl-carrier protein] methyl ester + H2O <=> Pimeloyl-[acyl-carrier protein] + Methanol (R09725, EC 3.1.1.85). Catalysed by pimeloyl-[acyl-carrier protein] methyl ester esterase: KP004_16105.

## Reaction sequence 8
(1) L-Aspartate <=> 4-Phospho-L-aspartate. ATP + L-Aspartate <=> ADP + 4-Phospho-L-aspartate (R00480, EC 2.7.2.4). Catalysed by aspartate kinase: KP004_13725.
(2) 4-Phospho-L-aspartate <=> L-Aspartate 4-semialdehyde. L-Aspartate 4-semialdehyde + Orthophosphate + NADP+ <=> 4-Phospho-L-aspartate + NADPH + H+ (R02291, EC 1.2.1.11). Catalysed by aspartate-semialdehyde dehydrogenase: KP004_15735, asd (KP004_15740).
(3) L-Aspartate 4-semialdehyde <=> (2S,4S)-4-Hydroxy-2,3,4,5-tetrahydrodipicolinate. L-Aspartate 4-semialdehyde + Pyruvate <=> (2S,4S)-4-Hydroxy-2,3,4,5-tetrahydrodipicolinate + H2O (R10147, EC 4.3.3.7). Catalysed by 4-hydroxy-tetrahydrodipicolinate synthase: dapA (KP004_19560).
(4) (2S,4S)-4-Hydroxy-2,3,4,5-tetrahydrodipicolinate <=> 2,3,4,5-Tetrahydrodipicolinate. 2,3,4,5-Tetrahydrodipicolinate + NAD+ + H2O <=> (2S,4S)-4-Hydroxy-2,3,4,5-tetrahydrodipicolinate + NADH + H+ (R04198, EC 1.17.1.8). Catalysed by 4-hydroxy-tetrahydrodipicolinate reductase: KP004_17580, dapB (KP004_19555). Alternatively: 2,3,4,5-Tetrahydrodipicolinate + NADP+ + H2O <=> (2S,4S)-4-Hydroxy-2,3,4,5-tetrahydrodipicolinate + NADPH + H+ (R04199, EC 1.17.1.8). Catalysed by 4-hydroxy-tetrahydrodipicolinate reductase: KP004_17580, dapB.
(5) 2,3,4,5-Tetrahydrodipicolinate <=> LL-2,6-Diaminoheptanedioate. LL-2,6-Diaminoheptanedioate + 2-Oxoglutarate <=> 2,3,4,5-Tetrahydrodipicolinate + L-Glutamate + H2O (R07613, EC 2.6.1.83). Catalysed by LL-diaminopimelate aminotransferase: KP004_19540.
(6) LL-2,6-Diaminoheptanedioate <=> meso-2,6-Diaminoheptanedioate (R02735, EC 5.1.1.7). Catalysed by diaminopimelate epimerase: dapF (KP004_00850).
(7) meso-2,6-Diaminoheptanedioate <=> L-Lysine. meso-2,6-Diaminoheptanedioate <=> L-Lysine + CO2 (R00451, EC 4.1.1.20). Catalysed by diaminopimelate decarboxylase: lysA (KP004_06465), lysA (KP004_19565).

## Reaction sequence 9
(1) L-Glutamyl-tRNA(Glu) <=> (S)-4-Amino-5-oxopentanoate. L-Glutamyl-tRNA(Glu) + NADPH + H+ <=> (S)-4-Amino-5-oxopentanoate + tRNA(Glu) + NADP+ (R04109, EC 1.2.1.70). Catalysed by glutamyl-tRNA reductase: hemA (KP004_01205).
(2) (S)-4-Amino-5-oxopentanoate <=> 5-Aminolevulinate. 5-Aminolevulinate <=> (S)-4-Amino-5-oxopentanoate (R02272, EC 5.4.3.8). Catalysed by glutamate-1-semialdehyde 2,1-aminomutase: KP004_09040, hemL (KP004_18935).
(3) 5-Aminolevulinate <=> Porphobilinogen. 2 5-Aminolevulinate <=> Porphobilinogen + 2 H2O (R00036, EC 4.2.1.24). Catalysed by porphobilinogen synthase: hemB (KP004_01220).
(4) Porphobilinogen <=> Hydroxymethylbilane. 4 Porphobilinogen + H2O <=> Hydroxymethylbilane + 4 Ammonia (R00084, EC 2.5.1.61). Catalysed by hydroxymethylbilane synthase: hemC (KP004_01210).
(5) Hydroxymethylbilane <=> Uroporphyrinogen III. Hydroxymethylbilane <=> Uroporphyrinogen III + H2O (R03165, EC 4.2.1.75). Catalysed by uroporphyrinogen III methyltransferase / synthase: cobA (KP004_01215).
(6) Uroporphyrinogen III <=> Precorrin 2. 2 S-Adenosyl-L-methionine + Uroporphyrinogen III <=> 2 S-Adenosyl-L-homocysteine + Precorrin 2 (R03194, EC 2.1.1.107). Catalysed by uroporphyrinogen III methyltransferase / synthase: cobA.
(7) Precorrin 2 <=> Sirohydrochlorin. Precorrin 2 + NAD+ <=> Sirohydrochlorin + NADH + H+ (R03947, EC 1.3.1.76). Catalysed by precorrin-2 dehydrogenase: KP004_01195.
(8) Sirohydrochlorin <=> Siroheme. Siroheme + 2 H+ <=> Fe2+ + Sirohydrochlorin (R02864, EC 4.99.1.4). Catalysed by sirohydrochlorin ferrochelatase: KP004_17080.

The pathway described above: Metabolic pathways - Geomonas oryzisoli
KEGG pathway ger01100
Class: Pathway map
